Fatty acid elongation in Anaplasma phagocytophilum str. Webster
Subsystem of 1359162.3 (emmamglass/PATHGENN), a genome-scale metabolic model of Anaplasma phagocytophilum str. Webster. It holds 13 reactions and 2 genes.
The model file names no subsystems; reactions are grouped by the subsystem or pathway that their identifiers have in BiGG, VMH, KEGG or MetaCyc, so a group may be only a fragment of its pathway.
Gene identifiers with a prefix, such as dex:HWD60_13890, appear to be sequence matches in KEGG and can belong to other species.

reaction | equation | compartment | EC | gene rule | PMID
(3S)-3-Hydroxyacyl-CoA hydro-lyase | (S)-3-Hydroxyacyl-CoA ⇌ trans-2-Enoyl-CoA + H2O | cytosol | 4.2.1.-, 4.2.1.134, 4.2.1.17 | dex:HWD60_13890 | -
3-Hydroxyacyl-Coa Dehydrogenase (C16:0) | 3-Oxopalmitoyl-CoA + NADH + H+ ⇌ NAD + (S)-3-Hydroxyhexadecanoyl-CoA | cytosol | 1.1.1.211, 1.1.1.35 | amw:U370_02815 | -
Enoyl-Coa Hydratase (C16:0) | (S)-3-Hydroxyhexadecanoyl-CoA ⇌ (2E)-Hexadecenoyl-CoA + H2O | cytosol | 4.2.1.17, 4.2.1.74 | dex:HWD60_13890 | -
3-Hydroxyacyl-Coa Dehydrogenase (C8:0) | 3-Oxooctanoyl-CoA + NADH + H+ ⇌ NAD + (S)-Hydroxyoctanoyl-CoA | cytosol | 1.1.1.211, 1.1.1.35 | amw:U370_02815 | -
Enoyl-Coa Hydratase (C8:0) | (S)-Hydroxyoctanoyl-CoA ⇌ (2E)-Octenoyl-CoA + H2O | cytosol | 4.2.1.17, 4.2.1.74 | dex:HWD60_13890 | -
3-Hydroxyacyl-Coa Dehydrogenase (C10:0) | 3-Oxodecanoyl-CoA + NADH + H+ ⇌ NAD + (S)-Hydroxydecanoyl-CoA | cytosol | 1.1.1.211, 1.1.1.35 | amw:U370_02815 | -
Enoyl-Coa Hydratase (C10:0) | (S)-Hydroxydecanoyl-CoA ⇌ (2E)-Decenoyl-CoA + H2O | cytosol | 4.2.1.17, 4.2.1.74 | dex:HWD60_13890 | -
3-Hydroxyacyl-Coa Dehydrogenase (C12:0) | 3-Oxododecanoyl-CoA + NADH + H+ ⇌ NAD + (S)-3-Hydroxydodecanoyl-CoA | cytosol | 1.1.1.211, 1.1.1.35 | amw:U370_02815 | -
Enoyl-Coa Hydratase (C12:0) | (S)-3-Hydroxydodecanoyl-CoA ⇌ (2E)-Dodecenoyl-CoA + H2O | cytosol | 4.2.1.17, 4.2.1.74 | dex:HWD60_13890 | -
3-Hydroxyacyl-Coa Dehydrogenase (C6:0) | 3-Oxohexanoyl-CoA + NADH + H+ ⇌ NAD + (S)-Hydroxyhexanoyl-CoA | cytosol | 1.1.1.211, 1.1.1.35 | amw:U370_02815 | -
Enoyl-Coa Hydratase (C6:0) | (S)-Hydroxyhexanoyl-CoA ⇌ (2E)-Hexenoyl-CoA + H2O | cytosol | 4.2.1.-, 4.2.1.17, 4.2.1.74 | dex:HWD60_13890 | -
3-Hydroxyacyl-Coa Dehydrogenase (C14:0) | 3-Oxotetradecanoyl-CoA + NADH + H+ ⇌ NAD + (S)-3-Hydroxytetradecanoyl-CoA | cytosol | 1.1.1.211, 1.1.1.35 | amw:U370_02815 | -
Enoyl-Coa Hydratase (C14:0) | (S)-3-Hydroxytetradecanoyl-CoA ⇌ (2E)-Tetradecenoyl-CoA + H2O | cytosol | 4.2.1.17, 4.2.1.74 | dex:HWD60_13890 | -

Genes: dex:HWD60_13890, amw:U370_02815